One subsystem of SRR9206296.asm1 (Gibbons-Lab/2021_microbiome_course_data), a genome-scale metabolic model of an organism or community that the file does not name: 3 reactions and 3 genes.
The model file names no subsystems; reactions are grouped by the subsystem or pathway that their identifiers have in BiGG, VMH, KEGG or MetaCyc, so a group may be only a fragment of its pathway.

1. CAt6
   Calcium [cytosol] + Sodium [extracellular space] ⇌ Calcium [extracellular space] + Sodium [cytosol]
   Genes: k141_2_58
   Rhea 29255, 29256; MetaNetX MNXR96460

2. GALt2_3
   Beta D-Galactose [extracellular space] + H+ [extracellular space] → Beta D-Galactose [cytosol] + H+ [cytosol]

3. NAt6
   H+ [extracellular space] + Sodium [extracellular space] → H+ [cytosol] + Sodium [cytosol]
   Genes: k141_37_14 or k141_49_26

Subsystem: Secondary transporters